One subsystem of AGORA2 Streptococcus agalactiae LADL 90 503, a genome-scale metabolic model of Streptococcus agalactiae LADL 90 503, version 2.01: 20 reactions and 25 genes.

1. homoserine O-trans-acetylase, EC 2.3.1.31
   Acetyl-CoA + L-homoserine <-> O-Acetyl-L-homoserine + CoA  (cytosol)
   MetaNetX MNXR3046

2. O-Acetyl-L-homoserine acetate-lyase, EC 2.5.1.49
   O-Acetyl-L-homoserine + Reduced thioredoxin + thiosulfate(2-) <-> Acetate + H+ + L-homocysteine + Sulfite + Oxidized thioredoxin  (cytosol)
   MetaNetX MNXR93985

3. Adenosylhomocysteinase, EC 3.3.1.1
   S-Adenosyl-L-homocysteine + H2O <-> Adenosine + L-homocysteine  (cytosol)
   Genes: GBS90503_RS09805 or WP_001931036.1 or WP_000128168.1
   MetaNetX MNXR578

4. Cystathionine Beta-Synthase, EC 4.2.1.22
   L-homocysteine + L-serine -> L-cystathionine + H2O  (cytosol)
   Genes: 1266066.3.967_5.peg or 1266066.3.968_5.peg
   Rhea 10115; KEGG R01290; MetaNetX MNXR97019

5. cystathionine b-lyase, EC 4.4.1.8
   L-cystathionine + H2O -> L-homocysteine + Ammonium + Pyruvate  (cytosol)
   Genes: 1266066.3.1160_18.peg
   MetaNetX MNXR93712

6. homocysteine S-methyltransferase, EC 2.1.1.10
   S-Adenosyl-L-methionine + L-homocysteine -> S-Adenosyl-L-homocysteine + H+ + L-methionine  (cytosol)
   Genes: 1266066.3.528.peg
   MetaNetX MNXR2929

7. Methyltransferase, EC 2.1.1.-
   5 Methyltetrahydropteroyltri L glutamate + S-Adenosyl-L-homocysteine + H+ <-> S-Adenosyl-L-methionine + Tetrahydropteroyltri L glutamate  (cytosol)
   Genes: GBS90503_RS05440
   MetaNetX MNXR29256

8. S-adenosylhomocysteine nucleosidase reversible, EC 3.2.2.9
   S-Adenosyl-L-homocysteine + H2O <-> Adenine + S-Ribosyl-L-homocysteine  (cytosol)
   Genes: GBS90503_RS05660 and GBS90503_RS05660
   MetaNetX MNXR579

9. S-ribosylhomocysteine cleavage enzyme, EC 4.4.1.21
   S-Ribosyl-L-homocysteine -> 4,5-dihydroxy-2,3-pentanedione + L-homocysteine  (cytosol)
   Genes: GBS90503_RS06925 or WP_000159885.1
   MetaNetX MNXR4623

10. Homocysteine Methyltransferase, EC 2.1.1.10
   L-homocysteine + S-Methyl-L-methionine -> H+ + 2 L-methionine  (cytosol)
   Genes: GBS90503_RS08655 or WP_000532336.1
   MetaNetX MNXR2930

11. Methionine Adenosyltransferase, EC 2.5.1.6
   ATP + H2O + L-methionine -> S-Adenosyl-L-methionine + phosphate + Diphosphate  (cytosol)
   Genes: GBS90503_RS07720
   Rhea 21083; KEGG R00177; MetaNetX MNXR101407

12. L-methionine-S-oxide reductase, reversible, EC 1.8.4.13, 1.8.4.14
   L-Methionine Sulfoxide + Reduced thioredoxin <-> H2O + L-methionine + Oxidized thioredoxin  (cytosol)
   Genes: GBS90503_RS05765
   MetaNetX MNXR83306

13. Methionine Synthase, EC 2.1.1.13
   5-Methyltetrahydrofolate + L-homocysteine -> H+ + L-methionine + 5,6,7,8-Tetrahydrofolate  (cytosol)
   Rhea 11175; KEGG R00946; MetaNetX MNXR101481

14. 5 methyltetrahydropteroyltriglutamate homocysteine S methyltransferase, EC 2.1.1.14
   5 Methyltetrahydropteroyltri L glutamate + L-homocysteine -> L-methionine + Tetrahydropteroyltri L glutamate  (cytosol)
   Genes: 1266066.3.1304_18.peg
   MetaNetX MNXR7613

15. 3-sulfolactate bisulfite-lyase
   3-Sulfolactate <-> H+ + Pyruvate + Sulfite  (cytosol)
   Genes: GBS90503_RS05875 or WP_001116198.1

16. 3-Mercaptolactate:NAD+ Oxidoreductase, EC 1.1.1.27
   3-Mercaptolactate + NAD+ <-> H+ + 3-mercaptopyruvate + NADH  (cytosol)
   Genes: GBS90503_RS06410 or QOR44_RS04470 [WP_000127487.1]
   MetaNetX MNXR69411

17. Serine acetyltransferase (EC 2.3.1.30)
   Acetyl-CoA + L-serine -> O-Acetyl-L-serine + CoA  (cytosol)
   Genes: 1266066.3.1128_1.peg
   MetaNetX MNXR4808

18. cysteine synthase, EC 2.5.1.47
   O-Acetyl-L-serine + Hydrogen sulfide -> Acetate + L-cysteine + H+  (cytosol)
   Genes: 1266066.3.967_5.peg or 1266066.3.968_5.peg
   MetaNetX MNXR30965

19. Cysteine Desulfhydrase, EC 4.4.1.1
   L-cysteine + H2O -> Hydrogen sulfide + Ammonium + Pyruvate  (cytosol)
   Genes: WP_000568318.1 or GBS90503_RS06055
   MetaNetX MNXR82085

20. L-Serine Ammonia-Lyase Ec:4.3.1.17
   L-serine -> Ammonium + Pyruvate  (cytosol)
   Genes: GBS90503_RS03325 and GBS90503_RS03320
   MetaNetX MNXR84190

Genes: GBS90503_RS05440, GBS90503_RS09805, WP_001931036.1, WP_000128168.1, GBS90503_RS05660, WP_000568318.1, GBS90503_RS06055, 1266066.3.967_5.peg, 1266066.3.968_5.peg, 1266066.3.1160_18.peg, 1266066.3.528.peg, GBS90503_RS08655, WP_000532336.1, GBS90503_RS06410, QOR44_RS04470, GBS90503_RS07720, GBS90503_RS05765, 1266066.3.1304_18.peg, GBS90503_RS06925, WP_000159885.1, 1266066.3.1128_1.peg, GBS90503_RS05875, WP_001116198.1, GBS90503_RS03325, GBS90503_RS03320

Subsystem: Methionine and cysteine metabolism